AGORA2 Escherichia coli P0301867 11: Exchange/demand reaction
Organism: Escherichia coli P0301867 11
574 reactions and 103 genes.

- ATP + H2O -> ADP + H+ + phosphate in the cytosol. Demand for ATP, Cytosolic, no gene assigned. MetaNetX MNXR892.
- -> DNA replication in the cytosol. DNA replication, encoded by ECP030186711_RS13430 and (ECP030186711_RS17180 or ECP030186711_RS24255) and ECP030186711_RS07610 and ECP030186711_RS20945 and unknown genes and (ECP030186711_RS30365 or ECP030186711_RS22945 or ECP030186711_RS29840) and unknown gene and ECP030186711_RS03760 and ECP030186711_RS06635 and ECP030186711_RS20930 and ECP030186711_RS21485 and ECP030186711_RS03040 and unknown genes and ECP030186711_RS12620 and ECP030186711_RS17115 and ECP030186711_RS22300 and ECP030186711_RS17370 and ECP030186711_RS01260 and ECP030186711_RS20940 and unknown genes.
- -> Protein biosynthesis in the cytosol. Protein biosynthesis, encoded by ECP030186711_RS00465 and ECP030186711_RS18620 and ECP030186711_RS18530 and ECP030186711_RS19945 and ECP030186711_RS22550 and ECP030186711_RS23770 and ECP030186711_RS19950 and ECP030186711_RS24080 and ECP030186711_RS18600 and ECP030186711_RS17975 and ECP030186711_RS18560 and ECP030186711_RS00450 and unknown gene and ECP030186711_RS03770 and ECP030186711_RS18595 and ECP030186711_RS18625 and ECP030186711_RS01185 and ECP030186711_RS13925 and ECP030186711_RS18545 and ECP030186711_RS18555 and ECP030186711_RS05550 and ECP030186711_RS14425 and ECP030186711_RS18610 and ECP030186711_RS18515 and ECP030186711_RS18525 and ECP030186711_RS04660 and ECP030186711_RS18615 and ECP030186711_RS09415 and ECP030186711_RS18605 and ECP030186711_RS20950 and ECP030186711_RS20400 and ECP030186711_RS18490 and ECP030186711_RS18580 and ECP030186711_RS18505 and ECP030186711_RS18170 and ECP030186711_RS22545 and ECP030186711_RS09825 and ECP030186711_RS18730 and ECP030186711_RS18535 and ECP030186711_RS17870 and ECP030186711_RS14440 and ECP030186711_RS17365 and ECP030186711_RS18500 and ECP030186711_RS09830 and ECP030186711_RS14805 and ECP030186711_RS09840 and unknown gene and ECP030186711_RS03285 and ECP030186711_RS06585 and ECP030186711_RS10675 and ECP030186711_RS22305 and ECP030186711_RS18590 and (ECP030186711_RS15930 or ECP030186711_RS23305) and ECP030186711_RS10625 and ECP030186711_RS18575 and ECP030186711_RS18950 and ECP030186711_RS17970 and unknown gene and ECP030186711_RS11920 and ECP030186711_RS09810 and ECP030186711_RS05740 and ECP030186711_RS18565 and ECP030186711_RS22555 and ECP030186711_RS18735 and ECP030186711_RS18550 and ECP030186711_RS23755 and ECP030186711_RS09815 and ECP030186711_RS18510 and ECP030186711_RS01280 and ECP030186711_RS23765 and ECP030186711_RS18455 and ECP030186711_RS18585 and ECP030186711_RS18175 and ECP030186711_RS18540 and ECP030186711_RS18570 and unknown gene and ECP030186711_RS20395.
- -> RNA transcription in the cytosol. RNA transcription, encoded by unknown gene and ECP030186711_RS22560 and ECP030186711_RS17375 and ECP030186711_RS18495 and ECP030186711_RS17320 and ECP030186711_RS22565 and ECP030186711_RS14205 and unknown gene and ECP030186711_RS17890 and unknown gene and ECP030186711_RS14430 and ECP030186711_RS20955 and ECP030186711_RS13085.
Boundary reactions, cytosol, leaves the system: 4-Hydroxy-benzyl alcohol; 5-deoxyribose; 5-Methylthio-D-ribose; S-Adenosyl-4-methylthio-2-oxobutanoate; glycolaldehyde; Hydroquinone; Sodium; Biotin; 5-Deoxyadenosine; glycine betaine; KDO(2)-lipid IV(A) with laurate; [ThiS protein].
Boundary reactions, cytosol, both ways: 4,5-dihydroxy-2,3-pentanedione; Produced biomass; Peptidoglycan polymer (n-1 subunits); 5,6-Dimethylbenzimidazole; Sulfur; Thiocarboxy-[ThiS protein].
Boundary reactions, extracellular space, both ways: 1,5-Diaminopentane; 1-hydroxy S-ibuprofen; 1-hydroxy S-ibuprofen-glucuronide; 1-OH-midazolam-glucuronide; 1-OH-midazolam; 2-Dehydro-3-deoxy-D-gluconate; 2-Demethylmenaquinone 8; 2-hydroxy-atorvastatin-acid / ortho-hydroxy-atorvastatin acid; 2-hydroxy-atorvastatin-acyl-glucuronide; 2-hydroxy-atorvastatin-lactone / ortho-hydroxy-atorvastatin lactone; 2-hydroxy-atorvastatin-lactone-glucuronide; 2-hydroxy-S-ibuprofen; 2-hydroxy S-ibuprofen-glucuronide; 2-Hydroxyphenylacetate; 2-Oxobutanoate; 2-Hydroxycarbamazepine; 2-Hydroxy Carbamazepine Glucuronide; 2-Hydroxymetronidazole; 2-Hydroxymetronidazole Glucuronide; L-dopa; 3-hydroxy S-ibuprofen; 3-hydroxy S-ibuprofen-glucuronide; 3-methoxy-acetaminophen; 3-Hydroxycarbamazepine; 3-Hydroxy Carbamazepine Glucuronide; 3-Hydroxydesloratadine; 3-Hydroxydesloratadine Glucuronide; 3-Hydroxy N-Desethylamiodarone (3-Hydroxy_MDEA) (M8); 3-Hydroxy N-Desethylamiodarone Glucuronide (3-Hydroxy_MDEA_Glc) (M15); 3-Hydroxymorphinan; 3-Hydroxymorphinan O-Glucuronide; 4-Aminobutanoate; 4-Aminobenzoate; 4-Dehydroxytempol; 4-Dehydroxytempol 1-O-Glucuronide; 4-OH-midazolam-glucuronide; 4-Hydroxydiclofenac; 4-Hydroxydiclofenac Glucuronide; 4-Hydroxybenzyl Ketoprofen; 4-Hydroxybenzyl Ketoprofen Glucuronide; 4-Hydroxy Levamisole (M1); 4-Hydroxy Levamisole Glucuronide; 4-Hydroxymethamphetamine; 4-Hydroxymethamphetamine Glucuronide; 4-Hydroxypropanolol; 4-Hydroxypropranolol Glucuronide; 4-Hydroxytriazolam; 4-Hydroxy Triazolam Glucuronide; 4-Hydroxyvoriconazole; 4-Hydroxyvoriconazole Glucuronide; 4-OH-midazolam; 5-Aminosalicylic Acid (Mesalamine); 5-Fluorouracil; 5-Methyltetrahydrofolate; 5-Hydroxy-Sulfapyridine; 5-Hydroxy-Sulfapyridine-O-Glucuronide; 5-hydroxy-fluvastatin; 5-hydroxy-fluvastatin-glucuronide; 6-beta-OH-gliclazide; 6-beta-OH-gliclazide-glucuronide; 6-hydroxy-fluvastatin; 6-hydroxy-fluvastatin-glucuronide; 7-Aminoclonazepam; 7-beta-OH-gliclazide; 7-beta-OH-gliclazide-glucuronide; 7-Dehydrochenodeoxycholate; 3alpha,12alpha-Dihydroxy-7-oxo-5beta-cholanate; 7-hydroxy-Efavirenz; 7-hydroxy-Efavirenz Glucuronide; 8,14-Dihydroxyefavirenz; 8,14-Dihydroxyefavirenz Glucuronide; 8-hydroxy-Efavirenz; 8-hydroxy-Efavirenz Glucuronide; chenodeoxycholate; L-cysteate(1-); N-Hydroxylated Phenacetin; N-Hydroxylated Phenacetin Glucuronide; R-6-Hydroxywarfarin; R-6-Hydroxywarfarin Glucuronate; R-7-Hydroxywarfarin; R-7-Hydroxy Warfarin Glucuronate; R-8-Hydroxywarfarin; R-8-Hydroxywarfarin Glucuronate; S-4-Hydroxywarfarin; S-4-Hydroxywarfarin Glucuronate; S-6-Hydroxywarfarin; S-6-Hydroxywarfarin Glucuronate; Acetate; N-Acetyl-5-Aminosalicylic Acid; Acetyl 4-Aminobenzoylglycine; Acetyl 4-Aminobenzoylglycine Glucuronide; Acetoacetate; Acetaldehyde; N-acetyl-D-glucosamine; N-Acetylisoniazid; acetaminophen/ paracetamol; Acetaminophen Glucuronide; Acetaminophen glucuronide; Adenosine; Adenosylcobalamin; 2-Oxoglutarate; D-alanine; L-alanine; L-alanyl-L-aspartate; L-alanyl-L-glutamine; L-alanyl-L-glutamate; L-alanylglycine; L-alanyl-L-histidine; L-alanyl-L-leucine; L-alanyl-L-threonine; Allantoin; 4-Hydroxyalprazolam; 4-Hydroxyalprazolam Glucuronide; Alpha-Hydroxyalprazolam; Alpha-Hydroxyalprazolam Glucuronide; Desmethylalfentanil (AM14); Desmethylalfentanil Glucuronide (AM14 Glucuronide); AM1c (cyclosporine); AM1c-glucuronide (cyclosporine); N-(4-Hydroxyphenyl)Propanamide (AM5); N-(4-Hydroxyphenyl)Propanamide Glucuronide (AM5 Glucuronide); Desmethylnoralfentanil (AM6); Desmethylnoralfentanil Glucuronide (AM6 Glucuronide); Amiodarone; Carboxylamiodarone (M12); Carboxylamiodarone Glucuronide (M19); Amiodarone Glucuronide (M16); 4-Aminobenzoylglycine; 4-Aminobenzoylglycine Glucuronide; Oxidation Product Of M3 M6; Amantadine M6 Glucuronide; 7-Amino Nitrozepam; L-arabinose; Arbutin; L-arginine; L-asparagine; arsenite; arsenate; L-aspartate; atorvastatin-acid; atorvastatin-acyl-glucuronide / G2; atorvastatin-ether-glucuronide -G1; atorvastatin-lactone; atorvastatin-lactone-ether-glucuronide / G3; (Bis-(P-Hydroxyphenyl)-Pyridyl-2-Methane; Bis-(P-Hydroxy-Phenyl)-Pyridyl-2-Methane Glucuronide; BILR 355; BILR M10; BILR M12; BILR M14.
Boundary reactions, extracellular space, both ways: BILR M15; BILR M16; BILR M7; Bosentan; Bosentan Glucuronide; Biotin; Butyrate; butanesulfonate; benzoate; Benzoic Acid Glucuronide; calcium(2+); S-carboxy ibuprofen; S-carboxy ibuprofen glucuronide; Cob(I)alamin; Cob(II)alamin; Carbamazepine; Carbamazepine Glucuronide; Cadmium; CD6168; CD6168 Glucuronide; cellobiose; L-cysteinylglycine; Chloramphenicol; Chloramphenicol 3-Glucuronide; Choline; Cholate; Citrate; Chloride; Celecoxib; Carboxycelecoxib; Carboxycelecoxib Glucuronide; Celecoxib Glucuronide; Clopidogrel Carboxylic Acid; Clopidogrel Acyl-Beta-D-Glucuronide; Carbon dioxide; Co2+; L-Carnitine; cerivastatin-M1; cerivastatin-M23; cytosine; crotonobetaine; Cu2+; cerivastatin-M1-glucuronide; cerivastatin-M23-glucuronide; Cyanate; Cytidine; Clonazepam; Deaminated Amiodarone (M5); Deaminated Amiodarone Glucuronide (M14); 2-deoxyadenosine; Diclofenac; Diclofenac Acyl Glucuronide; Deoxycytidine; Di-N-Desethylamiodarone (DDEA); Di-N-Desethylamiodarone Glucuronide Conjugate (DDEA_Glc); Desmethylastemizole; Desmethylastemozole Glucuronide; Gemcitabine; 2,2-Difluorodeoxyuridine; Deoxyguanosine; 2,3-dihydroxicinnamic acid; 3-(2,3-Dihydroxyphenyl)propanoate; Digoxin; Digoxin 16-Glucuronide; Deoxyinosine; Deleobuvir; Deleobuvir Glucuronide; Dimethylamine; Dimethyl sulfide; Dimethyl sulfoxide; 5-O-Desmethyl Donepezil; 6-O-Desmethyldonepezil; Donepezil Metabolite M11; Donepezil Metabolite M12; Donepezil Metabolite M13; Donepezil Metabolite M14; Donepezil Metabolite M9; Etravarine Dihydroxylated (M4, M5, M6); Etravarine Dihydroxylated Glucuronide; Dihydroxyvoriconazole; Dihydroxyvoriconazole Glucuronide; Dopamine; 2-deoxy-D-ribose; Deoxyuridine; Dextrorphan; Dextrorphan O-Glucuronide; Efavirenz; Efavirenz Glucuronide; Eltrombopag; Eltrombopag Glucuronide (M2); Eltrombopag M3 (Glucuronide Conjugate); Eltrombopag M4 (Glucuronide Conjugate); Estradiol c; 17beta-estradiol 3-glucosiduronic acid; Estriol c; 16-Glucuronide-estriol; Estrone cytosol; estrone 3-glucosiduronic acid; Ethanolamine; ethanesulfonate; Ethanol; Ezetimibe; Ezetimibe Glucuronide; formaldehyde; 5-Fluorocytosine; Fe2+; Fe3+; Ferrichrome; Folate; Formate; D-Fructose; D-Fructuronate; L-Fucose 1-phosphate; Fumarate; fluvastatin; fluvstatin-glucuronide; des-isopropyl-dihydro-fluvastatin-tetranor; des-isopropyl-dihydro-fluvastatin-tetranor-glucuronide; D-Glucose 6-phosphate; D-Galactose; D-Galactarate; D-Galactonate; galactitol; D-Galacturonate; D-Glucosamine; gamma-butyrobetaine; glucuronide-conjugate of 3-methoxy-acetaminophen; D-glucose; D-gluconate; D-glucarate(2-); D-glucuronate; L-glutamine; Galantamine; Galantamine Glucuronide; L-glutamate; Glycine; Glycyl-L-asparagine; Glycyl-L-aspartate; glycine betaine; Glycerol; Glycerol 3-phosphate; glycolate; Gly-Cys; Glycyl-L-glutamine; Glycyl-L-glutamate; Glycylleucine; Glycyl-L-methionine; Glycylphenylalanine; Glycylproline; Glycyl-L-tyrosine.
Boundary reactions, extracellular space, both ways: Gemfibrozil; Gemfibrozil 1-O-Beta-Glucuronide; Gemfibrozil M1 (4-Ring Hydroxylated Metabolite); Gemfibrozil M2 (Benzyl Alcohol Metabolite); Gemfibrozil M3 (Benzoic Acid Metabolite); M3 Glucuronide; M2 Glucuronide; M1 Glucuronide; Guanosine; glucuronide-thiomethyl-acetaminophen conjugate; proton; Hydrogen; Water; Hexadecanoate (n-C16:0); hexanesulfonate; Hg2+; L-histidine; Hesperetin; Hesperetin 3,7-Diglucuronide; Hesperetin 3-O-Glucuronide (Aglycone Of Hesperidin); Hesperetin 3-O-Sulfate; Hesperetin 3-O-Glucuronide 7-Sulfate; Hesperetin 7-O-Glucuronide (Aglycone Of Hesperidin); Hesperetin 7-O-Sulfate; Hesperetin 7-O-Glucuronide 3-Sulfate; Hypoxanthine; ibuprofen-S; ibuprofen acyl glucuronide; L-Idonate; L-isoleucine; Indomethacin; Indomethacin Glucuronide; indole-3-acetate; Indole; Inosine; Indinavir; Indanyl Glucuronide M1; Isethionic acid; Isoniazid; Isosorbide 5-Mononitrate; Isosorbide 5-Mononitrate 2-Beta-D-Glucuronide; potassium; Ketoprofen (2-(3-Benzoylphenyl)Propionic Acid); Ketoprofen Glucuronide; D-lactate; L-lactate; Lactulose; Lactose; L-leucine; Losartan-E3174/ losartan-M6; Losartan; Losartan-N1-glucuronide; Losartan-M4 (glucuronide derivative); Losartan-N2-glucuronide / Losartan-M7; L-lysine; L-malate; Maltose; Maltohexaose; maltotriose; D-Mannose; D-Mannose 6-phosphate; mannotriose (beta-1,4); Midazolam; Midazolam Glucuronide; Midazolam-Glucuronide; Melibiose; methanol; D-Methionine; L-methionine; L-methionyl-L-alanine; L-methionine-R-sulfoxide; L-Methionine Sulfoxide; magnesium; Misonidazole; Misonidazole Glucuronide; Mn2+; D-Mannitol; 3-(n-Morpholino)Propanesulfonic Acid; Menaquinone 7; Menaquinone 8; Morphine; Morphine 3-Glucuronide; Morphine 6-Glucuronide; methanesulfonate; Metronidazole; Metronidazole Beta-D-Glucuronide; Sodium; Nicotinate; Nicotinamide; Nitrosochloramphenicol; Ammonium; NMN; Nitrite; Nitrate; Nisoldipine (M5); Nisoldipine (M5) Glucuronide; Norverapamil; Norverapamil Glucuronide; Nitrazepam, Benzalin, Neozepam; O2; octadecanoate (n-C18:0); O-Desmethylepigalantamine; O-Desmethylepigalantamine Glucuronide; O-Desmethylgalantamine; O-Desmethylgalantamine Glucuronide; Etravarine Monohydroxylated (M1, M2, M3); Etravarine Monohydroxylated Glucuronide (M7); P-Hydroxyphenobarbital; Phenobarbital O-Glucuronide; Ornithine; phenylacetate; Lead; p-Cresol; L-phenylalanine; Protoheme; p-hydroxyphenylpropionic acid; 3-(3-Hydroxyphenyl)Propionate Glucuronide; Phenacetin Glucuronide; hydrogenphosphate; Pimelate; (R)-Pantothenate; Propionate; Diphosphate; Phenylpropanoate; L-proline; Probenecid; Probenecid Acyl Beta-D-Glucuronide; Prontosil; Prontosil Glucuronide; Propranolol; Propranolol Glucuronide; Paroxetine Mi; Paroxetine Mii; Paroxetine Mii Glucuronide; Paroxetine Mi Glucuronide; Putrescine; pitavastatin; pitavastatin-glucuronide; pravastatin; pravastatin glucuronide; Pyridoxamine; Pyridoxal; Pyridoxine; R406; Lactam N-Glucuronide Of R406; R529; Glucuronide R529; R788 (Fostamatinib); Regorafenib; regorafenib-N-ß-glucuronide.
Boundary reactions, extracellular space, both ways: Repaglinide; Repaglinide Acyl-Beta-D-Glucuronide; D-ribose; Riboflavin; L-Rhamnose; SKF 104557 (N-Despropyl Ropinirole); SKF 104557 Carbamyl Glucuronide; SKF 96990; SKF 96990 Glucuronide; Hydroxy Ropinirole; SKF 89124 Glucuronide; rosuvastatin; rosuvastatin-glucuronide; Salicin; Sb-611855 (Intermediate Of M3); Sb_Y (Intermediate Of M4); D-glucitol; SCH 488128; SCH 57871; SCH 57871 Glucuronide; selenate; selenite; D-serine; L-serine; Nw 1689 (N-Dealkylated Safinamide); Nw 1689 Acyl Glucuronide; Sulfathiazole; Sulfathiazole Glucuronide; Siroheme; simvastatin-acyl-glucuronide; 2-Sulfamoylacetylphenol; 2-Sulfamoylacetylphenol Glucuronide; simvastatin dihydroxy acid form; SN-38; SN38 glucuronide; sulfate; Spermidine; Sulfinpyrazone; Sulfinpyrazone Glucuronide; Sulfinpyrazone Sulfone; Sulfinpyrazone Sulfone Glucuronide; Sitagliptin; Sitagliptin M3 (Ether Glucuronide Conjugate Of A Hydroxylated Derivative); Sitagliptin M4 (N-Carbomyl Glucuronide Conjugate); Succinate; Sucrose; sulfoacetate; D-Tagaturonate; N-(2-Methyl-3-Chlorophenyl)-Anthranilic Acid; Taurine; Troglitazone; Troglitazone Glucuronide; 5,6,7,8-Tetrahydrofolate; Thiamin; L-threonine; thiomethyl-sulphoxide-conjugate-acetaminophen; Thymidine; Tolfenamic Acid; Tolfenamic Acid 1A; Tolfenamic Acid 1B; Tolfenamic Acid 1X; Tolfenamic Acid 2; Tolfenamic Acid 2A; Tolfenamic Acid 3; Tolfenamic Acid 4; N-(2-Hydroxymethyl-3-Chlorophenyl)-Anthranilic Acid; N-(2-Hydroxymethyl-3-Chloro-4-Hydroxyphenyl)-Anthranilic Acid; N-(2-Formyl-3-Chlorophenyl) Anthranilic Acid; N-(2-Methyl-3- Chloro-4-Hydroxyphenyl)-Anthranilic Acid; Tolfenamic Acid M4A; N-(2-Methyl-3-Chloro-5-Hydroxyphenyl)-Anthranilic Acid; Tolfenamic Acid M5A; Tolfenamic Acid M5B; N-(2-Carboxy-3-Chlorophenyl)-Anthranilic Acid; N-(2-Methyl-3-Chloro-4-Metoxyphenyl)-Anthranilic Acid; Telmisartan; Telmisartan Glucuronide; trimethylamine; thiomethyl-conjugate-acetaminophen; Trimethylamine N-oxide; Tolcapone; Tolcapone N-Acetyl Amino Metabolite; Tolcapone N-Acetyl Amino Glucuronide; Tolcapone Amine Derivative; Tolcapone Amine Glucuronide; Tolcapone 3-Beta-D-Glucuronide; Tempol 1-O-Glucuronide And 4-O-Glucoside; Tempol 4-O-Glucoside; Tempol 4-O-Glucuronide; Tempol Hydroxylamine; Trehalose; L-tryptophan; thiomethyl-sulphoxide-acetaminophen-glucuronide; thiosulfate(2-); tetradecanoate (n-C14:0); L-tyrosine; uracil; Uridine; L-valine; Xanthine; aldehydo-D-xylose; Zinc.

Genes: ECP030186711_RS13430, ECP030186711_RS17180, ECP030186711_RS24255, ECP030186711_RS07610, ECP030186711_RS20945, ECP030186711_RS30365, ECP030186711_RS22945, ECP030186711_RS29840, ECP030186711_RS03760, ECP030186711_RS06635, ECP030186711_RS20930, ECP030186711_RS21485, ECP030186711_RS03040, ECP030186711_RS12620, ECP030186711_RS17115, ECP030186711_RS22300, ECP030186711_RS17370, ECP030186711_RS01260, ECP030186711_RS20940, ECP030186711_RS00465, ECP030186711_RS18620, ECP030186711_RS18530, ECP030186711_RS19945, ECP030186711_RS22550, ECP030186711_RS23770, ECP030186711_RS19950, ECP030186711_RS24080, ECP030186711_RS18600, ECP030186711_RS17975, ECP030186711_RS18560, ECP030186711_RS00450, ECP030186711_RS03770, ECP030186711_RS18595, ECP030186711_RS18625, ECP030186711_RS01185, ECP030186711_RS13925, ECP030186711_RS18545, ECP030186711_RS18555, ECP030186711_RS05550, ECP030186711_RS14425, ECP030186711_RS18610, ECP030186711_RS18515, ECP030186711_RS18525, ECP030186711_RS04660, ECP030186711_RS18615, ECP030186711_RS09415, ECP030186711_RS18605, ECP030186711_RS20950, ECP030186711_RS20400, ECP030186711_RS18490, ECP030186711_RS18580, ECP030186711_RS18505, ECP030186711_RS18170, ECP030186711_RS22545, ECP030186711_RS09825, ECP030186711_RS18730, ECP030186711_RS18535, ECP030186711_RS17870, ECP030186711_RS14440, ECP030186711_RS17365, ECP030186711_RS18500, ECP030186711_RS09830, ECP030186711_RS14805, ECP030186711_RS09840, ECP030186711_RS03285, ECP030186711_RS06585, ECP030186711_RS10675, ECP030186711_RS22305, ECP030186711_RS18590, ECP030186711_RS15930, ECP030186711_RS23305, ECP030186711_RS10625, ECP030186711_RS18575, ECP030186711_RS18950, ECP030186711_RS17970, ECP030186711_RS11920, ECP030186711_RS09810, ECP030186711_RS05740, ECP030186711_RS18565, ECP030186711_RS22555, ECP030186711_RS18735, ECP030186711_RS18550, ECP030186711_RS23755, ECP030186711_RS09815, ECP030186711_RS18510, ECP030186711_RS01280, ECP030186711_RS23765, ECP030186711_RS18455, ECP030186711_RS18585, ECP030186711_RS18175, ECP030186711_RS18540, ECP030186711_RS18570, ECP030186711_RS20395, ECP030186711_RS22560, ECP030186711_RS17375, ECP030186711_RS18495, ECP030186711_RS17320, ECP030186711_RS22565, ECP030186711_RS14205, ECP030186711_RS17890, ECP030186711_RS14430, ECP030186711_RS20955, ECP030186711_RS13085